AGORA2 Stenotrophomonas maltophilia R551 3: N-glycan degradation
Organism: Stenotrophomonas maltophilia R551 3
10 reactions and 15 genes.

1. 1-beta-Aspartyl-N-acetyl-D-glucosaminylamine L-asparaginohydrolase
   N4-(Acetyl-Beta-D-Glucosaminyl)Asparagine + H2O <=> N-acetyl-D-glucosamine + L-asparagine  (cytosol)
   Genes: WP_006394728.1

2. CMP-N-acetylneuraminate:alpha-N-acetylneuraminyl-2,3-beta-D-galactoside alpha-2,8-N-acetylneuraminyltransferase
   CMP-N-acetyl-beta-neuraminate(2-) + alpha-N-acetylneuraminosyl-(2->3)-beta-D-galactosyl-(1->4)-beta-D-glucosylceramide(1-) <=> CMP + GD3 + H+  (cytosol)
   Genes: SMAL_RS14725

3. CMP-N-acetylneuraminate:alpha-N-acetylneuraminyl-2,3-beta-D-galactoside alpha-2,8-N-acetylneuraminyltransferase
   alpha-N-Acetylneuraminyl-2,3-beta-D-galactosyl-R + CMP-N-acetyl-beta-neuraminate(2-) <=> alpha-N-Acetylneuraminyl-2,8-alpha-N-acetylneuraminyl-2,3-beta-D- galactosyl-R + CMP + H+  (cytosol)
   Genes: SMAL_RS14725

4. Acylneuraminyl hydrolase
   N-acetylneuraminate + GT1b <=> GQ1 + H2O  (cytosol)
   Genes: WP_012509848.1 or SMAL_RS12050 or SMAL_RS01730

5. Acylneuraminyl hydrolase
   N-acetylneuraminate + D-galactosyl-N-acylsphingosine + H+ <=> N-Acetylneuraminyl-Galactosylceramide + H2O  (cytosol)
   Genes: WP_012509848.1 or SMAL_RS01730 or SMAL_RS12050

6. beta-D-mannoside mannohydrolase
   beta-D-Mannoside + H2O <=> D-Mannose + ROH  (cytosol)
   Genes: SMAL_RS09115 or WP_012510901.1

7. D-Glucoside glucohydrolase, EC 3.2.1.20, 3.2.1.22
   D-Glucoside + H2O <=> D-glucose + ROH  (cytosol)
   Genes: SMAL_RS09115 or WP_012510901.1

8. beta-L-galactose-1-phosphate phosphohydrolase
   D-galactopyranose 1-phosphate + H2O <=> L-Galactose + phosphate  (cytosol)
   Genes: WP_006386900.1

9. D-Fuconate hydro-lyase
   D-Fuconate <=> 2-Dehydro-3-deoxy-D-fuconate + H2O  (cytosol)
   Genes: SMAL_RS04090 or WP_012510169.1 or WP_041864456.1 or SMAL_RS06300 or SMAL_RS15010

10. UDP-alpha-D-galactose:D-galactosyl-(1->4)-beta-D-glucosyl-R 3-beta-galactosyltransferase
   D-Galactosyl-1,4-beta-D-glucosyl-R + UDP-D-galactose(2-) <=> D-Galactosyl-1,3-beta-D-galactosyl-1,4-beta-D-glucosyl-R + H+ + UDP  (cytosol)
   Genes: SMAL_RS06425 or WP_012510507.1